Reactions with no subsystem in an organism or community that the file does not name (part 7 of 10)
Subsystem of allWorkspace (diCenzo-Lab/011_2023_Soybean_FBA), a genome-scale metabolic model of an organism or community that the file does not name. It holds 1366 reactions and 5133 genes.

reaction | equation | compartment | EC | gene rule | PMID
Leave_Linoleoyl-ACP-hydrolase_p: Leave R Linoleoyl-ACP-hydrolase p | Leave_Linoleoyl-ACPs + Leave_WATER => Leave_ACP + Leave LINOLEIC ACID + Leave_PROTON | compartment p | - | - | -
Leave_L-ASCORBATE-PEROXIDASE-RXN_p: Leave R L-ASCORBATE-PEROXIDASE-RXN p | Leave_ASCORBATE + Leave_HYDROGEN-PEROXIDE + Leave_PROTON => Leave_L-DEHYDRO-ASCORBATE + 2 Leave_WATER | compartment p | - | Leave_GN7V-59729 or Leave_GN7V-41364 | -
Leave_MNXR138490_p: Leave R 1.8.5.1-RXN p | 2 Leave_GLUTATHIONE + Leave_L-DEHYDRO-ASCORBATE => Leave_ASCORBATE + Leave_OXIDIZED-GLUTATHIONE + Leave_PROTON | compartment p | - | Leave_GN7V-48942 or Leave_GN7V-52337 or Leave_GN7V-63623 or Leave_GN7V-64803 or Leave_GN7V-65178 or Leave_GN7V-65483 or Leave_GN7V-65850 or Leave_GN7V-65899 or Leave_GN7V-66048 or Leave_GN7V-66098 or Leave_GN7V-66117 or Leave_GN7V-66372 or Leave_GN7V-66404 or Leave_GN7V-66953 or Leave_GN7V-67173 or Leave_GN7V-63573 | -
Leave_MNXR139712_p: Leave R RXN-3521 p | 2 Leave_ASCORBATE + Leave_HYDROGEN-PEROXIDE + 2 Leave_PROTON => 2 Leave_CPD-318 + 2 Leave_WATER | compartment p | - | Leave_GN7V-64993 or Leave_GN7V-66229 or Leave_GN7V-66646 or Leave_GN7V-66899 or Leave_GN7V-67004 or Leave_GN7V-41364 or Leave_GN7V-41889 or Leave_GN7V-44035 or Leave_GN7V-46867 or Leave_GN7V-51371 or Leave_GN7V-51428 or Leave_GN7V-51969 or Leave_GN7V-53242 or Leave_GN7V-56637 or Leave_GN7V-57833 or Leave_GN7V-59729 or Leave_GN7V-61834 or Leave_GN7V-63811 | -
Leave_RXN-3522_p: Leave R RXN-3522 p | 2 Leave_CPD-318 + Leave_NADPH => 2 Leave_ASCORBATE + Leave_NADP + Leave_PROTON | compartment p | - | Leave_GN7V-44811 or Leave_GN7V-50498 | -
Leave_MNXR151764_p: Leave R RXN-7984 p | Leave_ASCORBATE + Leave_CPD1F-133 + Leave_PROTON => Leave_CPD1F-131 + Leave_L-DEHYDRO-ASCORBATE + Leave_WATER | compartment p | - | Leave_GN7V-65985 or Leave_GN7V-66458 or Leave_GN7V-49579 or Leave_GN7V-62943 | -
Leave_MNXR100658_p: Leave R OHMETHYLBILANESYN-RXN p | 4 Leave_PORPHOBILINOGEN + Leave_WATER => 4 Leave_AMMONIUM + Leave_HYDROXYMETHYLBILANE | compartment p | - | Leave_GN7V-49117 or Leave_GN7V-51835 or Leave_GN7V-60738 or Leave_GN7V-61748 | -
Leave_MNXR100024_p: Leave R GLUTAMINESYN-RXN p | Leave_AMMONIUM + Leave_ATP + Leave_GLT => Leave_ADP + Leave_GLN + Leave_PROTON + Leave_Pi | compartment p | - | Leave_GN7V-47920 or Leave_GN7V-50185 or Leave_GN7V-50283 or Leave_GN7V-53236 or Leave_GN7V-55666 or Leave_GN7V-56667 or Leave_GN7V-56833 or Leave_GN7V-56947 or Leave_GN7V-57534 or Leave_GN7V-60144 or Leave_GN7V-61211 or Leave_GN7V-61885 or Leave_GN7V-63540 or Leave_GN7V-63589 | -
Leave_Linolenoyl-ACP-desaturase_p: Leave R Linolenoyl-ACP-desaturase p | Leave_Linoleoyl-ACPs + Leave_OXYGEN-MOLECULE + 2 Leave_PROTON + 2 Leave_Reduced-ferredoxins => Leave_Linolenoyl-ACPs + 2 Leave_Oxidized-ferredoxins + 2 Leave_WATER | compartment p | - | - | -
Leave_PSII-RXN_p: Leave R PSII-RXN p | 2 Leave_PLASTOQUINONE + 4 Leave_Photon + 2 Leave_WATER => Leave_OXYGEN-MOLECULE + 2 Leave_PLASTOQUINOL-1 | compartment p | - | Leave_GN7V-64530 or Leave_GN7V-64663 or Leave_GN7V-64763 or Leave_GN7V-64770 or Leave_GN7V-64821 or Leave_GN7V-65222 or Leave_GN7V-65321 or Leave_GN7V-65447 or Leave_GN7V-65474 or Leave_GN7V-65535 or Leave_GN7V-65577 or Leave_GN7V-65621 or Leave_GN7V-65650 or Leave_GN7V-65834 or Leave_GN7V-67030 or Leave_GN7V-67033 or Leave_GN7V-67120 or Leave_GN7V-67225 or Leave_GN7V-67272 or Leave_GN7V-41723 or Leave_GN7V-44541 or Leave_GN7V-46422 or Leave_GN7V-50754 or Leave_GN7V-51367 or Leave_GN7V-54818 or Leave_GN7V-63928 | -
Leave_Linoleoyl-ACP-desaturase_p: Leave R Linoleoyl-ACP-desaturase p | Leave_OXYGEN-MOLECULE + Leave_Oleoyl-ACPs + 2 Leave_PROTON + 2 Leave_Reduced-ferredoxins => Leave_Linoleoyl-ACPs + 2 Leave_Oxidized-ferredoxins + 2 Leave_WATER | compartment p | - | - | -
Leave_RXN-1827_p: Leave R RXN-1827 p | 2 Leave_STARCH + Leave_WATER => Leave_MALTOSE | compartment p | - | Leave_GN7V-63372 or Leave_GN7V-53388 or Leave_GN7V-45508 or Leave_GN7V-44862 or Leave_GN7V-47990 or Leave_GN7V-62110 or Leave_GN7V-55696 or Leave_GN7V-49369 or Leave_GN7V-49241 or Leave_GN7V-60751 or Leave_GN7V-48712 or Leave_GN7V-48357 or Leave_GN7V-47031 or Leave_GN7V-54259 or Leave_GN7V-54763 or Leave_GN7V-42020 or Leave_GN7V-53632 or Leave_GN7V-47243 or Leave_GN7V-58915 | -
Leave_MNXR100827_p: Leave R RXN-8991 p | Leave_CPD-9451 + Leave_WATER => Leave_2-D-THREO-HYDROXY-3-CARBOXY-ISOCAPROATE | compartment p | - | Leave_GN7V-58396 or Leave_GN7V-49640 or Leave_GN7V-53960 or Leave_GN7V-42494 or Leave_GN7V-53723 or Leave_GN7V-56522 or Leave_GN7V-62270 | -
Leave_MNXR100878_p: Leave R 3-ISOPROPYLMALDEHYDROG-RXN p | Leave_2-D-THREO-HYDROXY-3-CARBOXY-ISOCAPROATE + Leave_NAD => Leave_CPD-7100 + Leave_NADH + Leave_PROTON | compartment p | - | Leave_GN7V-52900 or Leave_GN7V-53162 or Leave_GN7V-61498 | -
Leave_MNXR122929_p: Leave R RXN-9657 p | Leave_Crotonyl-ACPs + Leave_NADH + Leave_PROTON => Leave_Butanoyl-ACPs + Leave_NAD | compartment p | - | Leave_GN7V-46389 or Leave_GN7V-45053 or Leave_GN7V-40755 or Leave_GN7V-51787 | -
Leave_MNXR149051_p: Leave R RXN-9516 p | Leave_Butanoyl-ACPs + Leave_MALONYL-ACP + Leave_PROTON => Leave_3-oxo-hexanoyl-ACPs + Leave_ACP + Leave_CARBON-DIOXIDE | compartment p | - | Leave_GN7V-56671 or Leave_GN7V-63542 or Leave_GN7V-67204 | -
Leave_MNXR122847_p: Leave R RXN-9518 p | Leave_3-oxo-hexanoyl-ACPs + Leave_NADPH + Leave_PROTON => Leave_NADP + Leave_R-3-hydroxyhexanoyl-ACPs | compartment p | - | - | -
Leave_MNXR122848_p: Leave R RXN-9520 p | Leave_R-3-hydroxyhexanoyl-ACPs => Leave_Hex-2-enoyl-ACPs + Leave_WATER | compartment p | - | - | -
Leave_MNXR149055_p: Leave R RXN-9658 p | Leave_Hex-2-enoyl-ACPs + Leave_NADH + Leave_PROTON => Leave_Hexanoyl-ACPs + Leave_NAD | compartment p | - | Leave_GN7V-46389 or Leave_GN7V-45053 or Leave_GN7V-40755 or Leave_GN7V-51787 | -
Leave_MNXR149061_p: Leave R RXN-9523 p | Leave_Hexanoyl-ACPs + Leave_MALONYL-ACP + Leave_PROTON => Leave_3-Oxo-octanoyl-ACPs + Leave_ACP + Leave_CARBON-DIOXIDE | compartment p | - | Leave_GN7V-56671 or Leave_GN7V-63542 or Leave_GN7V-67204 | -
Leave_MNXR152679_p: Leave R RXN-9524 p | Leave_3-Oxo-octanoyl-ACPs + Leave_NADPH + Leave_PROTON => Leave_3-Hydroxy-octanoyl-ACPs + Leave_NADP | compartment p | - | - | -
Leave_MNXR152641_p: Leave R 4.2.1.59-RXN p | Leave_3-Hydroxy-octanoyl-ACPs => Leave_2-Octenoyl-ACPs + Leave_WATER | compartment p | - | - | -
Leave_MNXR149065_p: Leave R RXN-9659 p | Leave_2-Octenoyl-ACPs + Leave_NADH + Leave_PROTON => Leave_NAD + Leave_Octanoyl-ACPs | compartment p | - | Leave_GN7V-46389 or Leave_GN7V-45053 or Leave_GN7V-40755 or Leave_GN7V-51787 | -
Leave_MNXR149071_p: Leave R RXN-9527 p | Leave_MALONYL-ACP + Leave_Octanoyl-ACPs + Leave_PROTON => Leave_3-oxo-decanoyl-ACPs + Leave_ACP + Leave_CARBON-DIOXIDE | compartment p | - | Leave_GN7V-56671 or Leave_GN7V-63542 or Leave_GN7V-67204 | -
Leave_MNXR152655_p: Leave R RXN-9528 p | Leave_3-oxo-decanoyl-ACPs + Leave_NADPH + Leave_PROTON => Leave_Beta-hydroxydecanoyl-ACPs + Leave_NADP | compartment p | - | - | -
Leave_MNXR122928_p: Leave R RXN-9655 p | Leave_Beta-hydroxydecanoyl-ACPs => Leave_Trans-D2-decenoyl-ACPs + Leave_WATER | compartment p | - | - | -
Leave_MNXR150165_p: Leave R RXN-9548 p | Leave_Stearoyl-ACPs + Leave_WATER => Leave_ACP + Leave_PROTON + Leave STEARIC ACID | compartment p | - | - | -
Leave_MNXR95530_p: Leave R N-ACETYLGLUTPREDUCT-RXN p | Leave_N-ACETYL-GLUTAMYL-P + Leave_NADPH + Leave_PROTON => Leave_CPD-469 + Leave_NADP + Leave_Pi | compartment p | - | Leave_GN7V-64592 or Leave_GN7V-65611 or Leave_GN7V-51427 or Leave_GN7V-51493 | -
Leave_NADPH_Dehydrogenase_p: Leave R NADPH Dehydrogenase p | Leave_PLASTOQUINONE + 6 Leave_PROTON + 2 Leave_Reduced-ferredoxins => 2 Leave_Oxidized-ferredoxins + Leave_PLASTOQUINOL-1 + 4 Leave_Pumped-PROTON | compartment p | - | - | -
Leave_MNXR116138_p: Leave R PLASTOQUINOL--PLASTOCYANIN-REDUCTASE-RXN p | 2 Leave_Oxidized-Plastocyanins + Leave_PLASTOQUINOL-1 + 2 Leave_PROTON => Leave_PLASTOQUINONE + 2 Leave_Plastocyanin-Reduced + 4 Leave_Pumped-PROTON | compartment p | - | Leave_GN7V-65891 or Leave_GN7V-42326 or Leave_GN7V-42645 | -
Leave_MNXR102190_p: Leave R OROTPDECARB-RXN p | Leave_OROTIDINE-5-PHOSPHATE + Leave_PROTON => Leave_CARBON-DIOXIDE + Leave_UMP | compartment p | - | Leave_GN7V-65730 or Leave_GN7V-47880 or Leave_GN7V-50831 or Leave_GN7V-51377 or Leave_GN7V-57705 or Leave_GN7V-59686 | -
Leave_UMPKI-RXN_p: Leave R UMPKI-RXN p | Leave_ATP + Leave_UMP => Leave_ADP + Leave_UDP | compartment p | - | Leave_GN7V-54701 or Leave_GN7V-57850 | -
Leave_MNXR101935_p: Leave R UDPKIN-RXN p | Leave_ATP + Leave_UDP => Leave_ADP + Leave_UTP | compartment p | - | Leave_GN7V-52215 or Leave_GN7V-45814 or Leave_GN7V-63860 or Leave_GN7V-56959 | -
Leave_MNXR103371_p: Leave R PEPDEPHOS-RXN p | Leave_ADP + Leave_PHOSPHO-ENOL-PYRUVATE + Leave_PROTON => Leave_ATP + Leave_PYRUVATE | compartment p | - | Leave_GN7V-61371 or Leave_GN7V-45782 or Leave_GN7V-57101 or Leave_GN7V-60279 or Leave_GN7V-62821 or Leave_GN7V-56812 or Leave_GN7V-44387 or Leave_GN7V-55915 or Leave_GN7V-61721 or Leave_GN7V-49766 or Leave_GN7V-59270 or Leave_GN7V-43480 or Leave_GN7V-49119 or Leave_GN7V-61073 or Leave_GN7V-53913 or Leave_GN7V-48333 or Leave_GN7V-42312 or Leave_GN7V-60240 or Leave_GN7V-54240 or Leave_GN7V-53932 or Leave_GN7V-44234 or Leave_GN7V-47703 or Leave_GN7V-59698 or Leave_GN7V-47290 or Leave_GN7V-62456 or Leave_GN7V-41536 or Leave_GN7V-53109 or Leave_GN7V-52693 or Leave_GN7V-46462 or Leave_GN7V-66392 or Leave_GN7V-66640 | -
Leave_MNXR153164_p: Leave R 2.7.1.148-RXN p | Leave_4-CYTIDINE-5-DIPHOSPHO-2-C + Leave_ATP => Leave_2-PHOSPHO-4-CYTIDINE-5-DIPHOSPHO-2-C-MET + Leave_ADP + Leave_PROTON | compartment p | - | Leave_GN7V-40941 or Leave_GN7V-52484 or Leave_GN7V-60062 | -
Leave_MNXR101424_p: Leave R RXN0-302 p | Leave_2-PHOSPHO-4-CYTIDINE-5-DIPHOSPHO-2-C-MET => Leave_2C-METH-D-ERYTHRITOL-CYCLODIPHOSPHATE + Leave_CMP | compartment p | - | Leave_GN7V-56529 or Leave_GN7V-57847 | -
Leave_MNXR112205_p: Leave R RXN0-882 p | Leave_2C-METH-D-ERYTHRITOL-CYCLODIPHOSPHATE + Leave_PROTON + 2 Leave_Reduced-ferredoxins => Leave_HYDROXY-METHYL-BUTENYL-DIP + 2 Leave_Oxidized-ferredoxins + Leave_WATER | compartment p | - | Leave_GN7V-46685 or Leave_GN7V-56149 | -
Leave_MNXR147398_p: Leave R RXN-9549 p | Leave_Palmitoyl-ACPs + Leave_WATER => Leave_ACP + Leave_PALMITATE + Leave_PROTON | compartment p | - | Leave_GN7V-66555 | -
Leave_PROLINE-MULTI_p: Leave R PROLINE-MULTI p | Leave_ATP + Leave_GLT + Leave_NADPH + Leave_PROTON => Leave_ADP + Leave L-GLUTAMATE GAMMA-SEMIALDEHYDE + Leave_NADP + Leave_Pi | compartment p | - | - | -
Leave_MNXR153703_p: Leave R SPONTPRO-RXN p | Leave L-DELTA1-PYRROLINE 5-CARBOXYLATE + Leave_PROTON + Leave_WATER <=> Leave L-GLUTAMATE GAMMA-SEMIALDEHYDE | compartment p | - | - | -
Leave_MNXR102538_p: Leave R PHOSGLYPHOS-RXN p | Leave_ATP + Leave_G3P <=> Leave_ADP + Leave_DPG | compartment p | - | Leave_GN7V-41144 or Leave_GN7V-48188 or Leave_GN7V-48876 or Leave_GN7V-51855 or Leave_GN7V-54103 or Leave_GN7V-62886 | -
Leave_PYRROLINECARBREDUCT-RXN-NADP_p: Leave R PYRROLINECARBREDUCT-RXN-NADP p | Leave L-DELTA1-PYRROLINE 5-CARBOXYLATE + Leave_NADPH + 2 Leave_PROTON => Leave_NADP + Leave_PRO | compartment p | - | Leave_GN7V-47126 or Leave_GN7V-56268 | -
Leave_MNXR145696_p: Leave R RXN-5282 p | Leave_Mg-PROTOPORPHYRIN-MONOMETHYL-ESTER + Leave_NADPH + Leave_OXYGEN-MOLECULE + Leave_PROTON => Leave_13-HYDROXY-MAGNESIUM-PROTOPORP + Leave_NADP + Leave_WATER | compartment p | - | Leave_GN7V-65070 or Leave_GN7V-67011 or Leave_GN7V-47932 or Leave_GN7V-64080 | -
Leave_MNXR103260_p: Leave R RXN0-5114 p | Leave_3-P-SERINE + Leave_WATER => Leave_Pi + Leave_SER | compartment p | - | Leave_GN7V-61152 or Leave_GN7V-64505 | -
Leave_MNXR146597_p: Leave R RXN0-2382 p | Leave_INDOLE + Leave_SER => Leave_TRP + Leave_WATER | compartment p | - | Leave_GN7V-56753 or Leave_GN7V-56577 or Leave_GN7V-63395 or Leave_GN7V-49636 or Leave_GN7V-59000 or Leave_GN7V-53307 or Leave_GN7V-43081 or Leave_GN7V-50066 | -
Leave_MNXR145693_p: Leave R RXN1F-20 p | Leave_ATP + Leave_Mg+2 + Leave PROTOPORPHYRIN IX + Leave_WATER => Leave_ADP + Leave_Mg-PROTOPORPHYRIN + 3 Leave_PROTON + Leave_Pi | compartment p | - | Leave_GN7V-42998 or Leave_GN7V-47184 or Leave_GN7V-47678 or Leave_GN7V-50214 or Leave_GN7V-51355 or Leave_GN7V-53438 or Leave_GN7V-56962 or Leave_GN7V-58834 or Leave_GN7V-59948 or Leave_GN7V-63381 or Leave_GN7V-64120 | -
Leave_MNXR101719_p: Leave R RXN-5283 p | Leave_13-HYDROXY-MAGNESIUM-PROTOPORP + Leave_NADPH + Leave_OXYGEN-MOLECULE + Leave_PROTON => Leave_131-OXO-MAGNESIUM-PROTOPORPHYRIN-IX-13-M + Leave_NADP + 2 Leave_WATER | compartment p | - | Leave_GN7V-65070 or Leave_GN7V-67011 or Leave_GN7V-47932 or Leave_GN7V-64080 | -
Leave_MNXR145690_p: Leave R RXN-5284 p | Leave_131-OXO-MAGNESIUM-PROTOPORPHYRIN-IX-13-M + Leave_NADPH + Leave_OXYGEN-MOLECULE => Leave_DIVINYL-PROTOCHLOROPHYLLIDE-A + Leave_NADP + 2 Leave_WATER | compartment p | - | Leave_GN7V-65070 or Leave_GN7V-67011 or Leave_GN7V-47932 or Leave_GN7V-64080 | -
Leave_MNXR146378_p: Leave R SEDOHEPTULOSE-BISPHOSPHATASE-RXN p | Leave_D-SEDOHEPTULOSE-1-7-P2 + Leave_WATER => Leave_D-SEDOHEPTULOSE-7-P + Leave_Pi | compartment p | - | Leave_GN7V-66369 or Leave_GN7V-47853 or Leave_GN7V-51593 | -
Leave_MNXR146503_p: Leave R TRANSALDOL-RXN p | Leave_D-SEDOHEPTULOSE-7-P + Leave_GAP <=> Leave_ERYTHROSE-4P + Leave_FRUCTOSE-6P | compartment p | - | Leave_GN7V-52131 or Leave_GN7V-41794 or Leave_GN7V-66137 or Leave_GN7V-43275 or Leave_GN7V-44281 or Leave_GN7V-47685 or Leave_GN7V-48576 or Leave_GN7V-49673 or Leave_GN7V-53793 or Leave_GN7V-58562 or Leave_GN7V-59280 or Leave_GN7V-60743 or Leave_GN7V-63550 or Leave_GN7V-64056 | -
Leave_MNXR146785_p: Leave R SEDOBISALDOL-RXN p | Leave_DIHYDROXY-ACETONE-PHOSPHATE + Leave_ERYTHROSE-4P => Leave_D-SEDOHEPTULOSE-1-7-P2 | compartment p | - | - | -
Leave_MNXR145952_p: Leave R 6PFRUCTPHOS-RXN p | Leave_ATP + Leave_FRUCTOSE-6P => Leave_ADP + Leave_FRUCTOSE-16-DIPHOSPHATE + Leave_PROTON | compartment p | - | Leave_GN7V-65207 or Leave_GN7V-65792 or Leave_GN7V-66059 or Leave_GN7V-66538 or Leave_GN7V-66593 or Leave_GN7V-66703 or Leave_GN7V-42242 or Leave_GN7V-44356 or Leave_GN7V-45920 or Leave_GN7V-46025 or Leave_GN7V-46497 or Leave_GN7V-46717 or Leave_GN7V-47824 or Leave_GN7V-48632 or Leave_GN7V-50393 or Leave_GN7V-52061 or Leave_GN7V-52451 or Leave_GN7V-52576 or Leave_GN7V-52637 or Leave_GN7V-55844 or Leave_GN7V-56956 or Leave_GN7V-58595 or Leave_GN7V-62507 | -
Leave_MNXR112253_p: Leave R RXN-7658 p | Leave_GERANYLGERANYL-PP + Leave_NADPH + Leave_PROTON => Leave_CPD-7002 + Leave_NADP | compartment p | - | - | -
Leave_MNXR112254_p: Leave R RXN-7659 p | Leave_CPD-7002 + Leave_NADPH + Leave_PROTON => Leave_CPD-7003 + Leave_NADP | compartment p | - | - | -
Leave_MNXR112255_p: Leave R RXN-7660 p | Leave_CPD-7003 + Leave_NADPH + Leave_PROTON => Leave_NADP + Leave_PHYTYL-PYROPHOSPHATE | compartment p | - | - | -
Leave_MNXR153197_p: Leave R RXN-7674 p | Leave_CPD-7014 + Leave_PHYTYL-PYROPHOSPHATE + Leave_PROTON => Leave_CHLOROPHYLL-B + Leave_PPI | compartment p | - | - | -
Leave_MNXR121997_p: Leave R RXN-7676 p | Leave_CHLOROPHYLLIDE-A + Leave_NADPH + Leave_OXYGEN-MOLECULE + 2 Leave_PROTON => Leave_CPD-7015 + Leave_NADP + Leave_WATER | compartment p | - | Leave_GN7V-45673 or Leave_GN7V-48871 or Leave_GN7V-51149 or Leave_GN7V-59185 or Leave_GN7V-61387 | -
Leave_MNXR150179_p: Leave R RXN-7677 p | Leave_CPD-7015 + Leave_NADPH + Leave_OXYGEN-MOLECULE + Leave_PROTON => Leave_CPD-7014 + Leave_NADP + 2 Leave_WATER | compartment p | - | Leave_GN7V-45673 or Leave_GN7V-48871 or Leave_GN7V-51149 or Leave_GN7V-59185 or Leave_GN7V-61387 | -
Leave_MNXR104846_p: Leave R THRESYN-RXN p | Leave_O-PHOSPHO-L-HOMOSERINE + Leave_WATER => Leave_Pi + Leave_THR | compartment p | - | Leave_GN7V-43320 or Leave_GN7V-56345 or Leave_GN7V-61626 | -
Leave_MNXR104714_p: Leave R THREDEHYD-RXN p | Leave_THR => Leave_2-OXOBUTANOATE + Leave_AMMONIUM | compartment p | - | Leave_GN7V-48749 or Leave_GN7V-54243 | -
Leave_MNXR102180_p: Leave R RXN-7800 p | Leave_CPD-7100 + Leave_PROTON => Leave_2K-4CH3-PENTANOATE + Leave_CARBON-DIOXIDE | compartment p | - | - | -
Leave_MNXR110670_p: Leave R RXN-7978 p | Leave_CPD1F-130 + Leave_NADPH + Leave_OXYGEN-MOLECULE + Leave_PROTON => Leave_CPD1F-131 + Leave_NADP + Leave_WATER | compartment p | - | Leave_GN7V-65084 or Leave_GN7V-65254 or Leave_GN7V-40637 or Leave_GN7V-42136 or Leave_GN7V-52084 or Leave_GN7V-52462 or Leave_GN7V-52835 or Leave_GN7V-55112 or Leave_GN7V-55376 or Leave_GN7V-55781 or Leave_GN7V-59812 or Leave_GN7V-62904 or Leave_GN7V-64166 | -
Leave_MNXR110671_p: Leave R RXN-7979 p | Leave_CPD1F-131 + Leave_NADPH + Leave_OXYGEN-MOLECULE + Leave_PROTON => Leave_CPD1F-133 + Leave_NADP + Leave_WATER | compartment p | - | Leave_GN7V-65084 or Leave_GN7V-65254 or Leave_GN7V-40637 or Leave_GN7V-42136 or Leave_GN7V-52084 or Leave_GN7V-52462 or Leave_GN7V-52835 or Leave_GN7V-55112 or Leave_GN7V-55376 or Leave_GN7V-55781 or Leave_GN7V-59812 or Leave_GN7V-62904 or Leave_GN7V-64166 | -
Leave_MNXR151638_p: Leave R RXN-7985 p | Leave_ASCORBATE + Leave_CPD1F-131 + Leave_PROTON => Leave_CPD1F-130 + Leave_L-DEHYDRO-ASCORBATE + Leave_WATER | compartment p | - | Leave_GN7V-65985 or Leave_GN7V-66458 or Leave_GN7V-49579 or Leave_GN7V-62943 | -
Leave_MNXR149079_p: Leave R RXN-9531 p | Leave_Decanoyl-ACPs + Leave_MALONYL-ACP + Leave_PROTON => Leave_3-oxo-dodecanoyl-ACPs + Leave_ACP + Leave_CARBON-DIOXIDE | compartment p | - | Leave_GN7V-56671 or Leave_GN7V-63542 or Leave_GN7V-67204 | -
Leave_MNXR122850_p: Leave R RXN-9532 p | Leave_3-oxo-dodecanoyl-ACPs + Leave_NADPH + Leave_PROTON => Leave_NADP + Leave_R-3-hydroxydodecanoyl-ACPs | compartment p | - | - | -
Leave_MNXR122851_p: Leave R RXN-9533 p | Leave_R-3-hydroxydodecanoyl-ACPs => Leave_Dodec-2-enoyl-ACPs + Leave_WATER | compartment p | - | - | -
Leave_MNXR148943_p: Leave R RXN-9661 p | Leave_Dodec-2-enoyl-ACPs + Leave_NADH + Leave_PROTON => Leave_Dodecanoyl-ACPs + Leave_NAD | compartment p | - | Leave_GN7V-46389 or Leave_GN7V-45053 or Leave_GN7V-40755 or Leave_GN7V-51787 | -
Leave_MNXR148951_p: Leave R RXN-9535 p | Leave_Dodecanoyl-ACPs + Leave_MALONYL-ACP + Leave_PROTON => Leave_3-oxo-myristoyl-ACPs + Leave_ACP + Leave_CARBON-DIOXIDE | compartment p | - | Leave_GN7V-56671 or Leave_GN7V-63542 or Leave_GN7V-67204 | -
Leave_MNXR152662_p: Leave R RXN-9536 p | Leave_3-oxo-myristoyl-ACPs + Leave_NADPH + Leave_PROTON => Leave_NADP + Leave_R-3-hydroxymyristoyl-ACPs | compartment p | - | - | -
Leave_MNXR152625_p: Leave R RXN-9537 p | Leave_R-3-hydroxymyristoyl-ACPs => Leave_Tetradec-2-enoyl-ACPs + Leave_WATER | compartment p | - | - | -
Leave_MNXR149083_p: Leave R RXN-9662 p | Leave_NADH + Leave_PROTON + Leave_Tetradec-2-enoyl-ACPs => Leave_Myristoyl-ACPs + Leave_NAD | compartment p | - | Leave_GN7V-46389 or Leave_GN7V-45053 or Leave_GN7V-40755 or Leave_GN7V-51787 | -
Leave_MNXR149089_p: Leave R RXN-9539 p | Leave_MALONYL-ACP + Leave_Myristoyl-ACPs + Leave_PROTON => Leave_3-oxo-palmitoyl-ACPs + Leave_ACP + Leave_CARBON-DIOXIDE | compartment p | - | Leave_GN7V-56671 or Leave_GN7V-63542 or Leave_GN7V-67204 | -
Leave_MNXR122852_p: Leave R RXN-9540 p | Leave_3-oxo-palmitoyl-ACPs + Leave_NADPH + Leave_PROTON => Leave_NADP + Leave_R-3-Hydroxypalmitoyl-ACPs | compartment p | - | - | -
Leave_MNXR115600_p: Leave R 4.2.1.61-RXN p | Leave_R-3-Hydroxypalmitoyl-ACPs => Leave_2-Hexadecenoyl-ACPs + Leave_WATER | compartment p | - | - | -
Leave_MNXR149093_p: Leave R RXN-9663 p | Leave_2-Hexadecenoyl-ACPs + Leave_NADH + Leave_PROTON => Leave_NAD + Leave_Palmitoyl-ACPs | compartment p | - | Leave_GN7V-46389 or Leave_GN7V-45053 or Leave_GN7V-40755 or Leave_GN7V-51787 | -
Leave_MNXR150059_p: Leave R RXN-9632 p | Leave_MALONYL-COA + Leave_PROTON + Leave_Palmitoyl-ACPs => Leave_3-oxo-stearoyl-ACPs + Leave_CARBON-DIOXIDE + Leave_CO-A | compartment p | - | - | -
Leave_MNXR122911_p: Leave R RXN-9633 p | Leave_3-oxo-stearoyl-ACPs + Leave_NADPH + Leave_PROTON => Leave_NADP + Leave_R-3-hydroxystearoyl-ACPs | compartment p | - | - | -
Leave_MNXR122912_p: Leave R RXN-9634 p | Leave_R-3-hydroxystearoyl-ACPs => Leave_Octadec-2-enoyl-ACPs + Leave_WATER | compartment p | - | - | -
Leave_MNXR145556_p: Leave R MALONYL-COA-ACP-TRANSACYL-RXN p | Leave_ACP + Leave_MALONYL-COA => Leave_CO-A + Leave_MALONYL-ACP | compartment p | - | Leave_GN7V-66194 or Leave_GN7V-52895 or Leave_GN7V-62419 | -
Leave_MNXR122930_p: Leave R RXN-9660 p | Leave_NADH + Leave_PROTON + Leave_Trans-D2-decenoyl-ACPs => Leave_Decanoyl-ACPs + Leave_NAD | compartment p | - | Leave_GN7V-46389 or Leave_GN7V-45053 or Leave_GN7V-40755 or Leave_GN7V-51787 | -
Leave_MNXR96880_p: Leave R RXN0-1461 p | Leave COPROPORPHYRINOGEN III + Leave_OXYGEN-MOLECULE + 2 Leave_PROTON => 2 Leave_CARBON-DIOXIDE + Leave_PROTOPORPHYRINOGEN + 2 Leave_WATER | compartment p | - | Leave_GN7V-53535 | -
Leave_MNXR103132_p: Leave R PROTOPORGENOXI-RXN p | 3 Leave_OXYGEN-MOLECULE + Leave_PROTOPORPHYRINOGEN => 3 Leave_HYDROGEN-PEROXIDE + Leave PROTOPORPHYRIN IX | compartment p | - | Leave_GN7V-66107 or Leave_GN7V-43672 or Leave_GN7V-55416 or Leave_GN7V-57197 | -
Leave_RXN0-884-NADP_p: Leave R RXN0-884-NADP p | Leave_HYDROXY-METHYL-BUTENYL-DIP + Leave_NADPH + Leave_PROTON => Leave_CPD-4211 + Leave_NADP + Leave_WATER | compartment p | - | Leave_GN7V-51486 or Leave_GN7V-58447 | -
Leave_MNXR97512_p: Leave R GPPSYN-RXN p | Leave_CPD-4211 + Leave_DELTA3-ISOPENTENYL-PP => Leave_GERANYL-PP + Leave_PPI | compartment p | - | Leave_GN7V-64966 or Leave_GN7V-42704 or Leave_GN7V-44331 or Leave_GN7V-45670 or Leave_GN7V-45865 or Leave_GN7V-50648 or Leave_GN7V-56020 or Leave_GN7V-60540 or Leave_GN7V-60750 | -
Leave_MNXR99634_p: Leave R FPPSYN-RXN p | Leave_DELTA3-ISOPENTENYL-PP + Leave_GERANYL-PP => Leave_FARNESYL-PP + Leave_PPI | compartment p | - | Leave_GN7V-42704 or Leave_GN7V-50648 or Leave_GN7V-56020 or Leave_GN7V-60540 or Leave_GN7V-60750 | -
Leave_MNXR153607_p: Leave R FARNESYLTRANSTRANSFERASE-RXN p | Leave_DELTA3-ISOPENTENYL-PP + Leave_FARNESYL-PP => Leave_GERANYLGERANYL-PP + Leave_PPI | compartment p | - | Leave_GN7V-62203 or Leave_GN7V-54341 or Leave_GN7V-49965 or Leave_GN7V-51775 or Leave_GN7V-53459 or Leave_GN7V-63605 or Leave_GN7V-50523 or Leave_GN7V-62846 or Leave_GN7V-61139 or Leave_GN7V-47377 | -
Leave_MNXR100796_p: Leave R IPPISOM-RXN p | Leave_DELTA3-ISOPENTENYL-PP <=> Leave_CPD-4211 | compartment p | - | Leave_GN7V-65186 or Leave_GN7V-40787 or Leave_GN7V-52738 | -
Leave_RXN0-884-NAD_p: Leave R RXN0-884-NAD p | Leave_HYDROXY-METHYL-BUTENYL-DIP + Leave_NADH + Leave_PROTON => Leave_CPD-4211 + Leave_NAD + Leave_WATER | compartment p | - | Leave_GN7V-51486 or Leave_GN7V-58447 | -
Leave_MNXR146096_p: Leave R RXN1F-10 p | Leave_MONO-VINYL-PROTOCHLOROPHYLLIDE-A + Leave_NADPH + Leave_PROTON => Leave_CHLOROPHYLLIDE-A + Leave_NADP | compartment p | - | Leave_GN7V-61955 or Leave_GN7V-63065 or Leave_GN7V-46454 | -
Leave_MNXR151371_p: Leave R RXN1F-72 p | Leave_DIVINYL-PROTOCHLOROPHYLLIDE-A + Leave_NADPH + Leave_PROTON => Leave_MONO-VINYL-PROTOCHLOROPHYLLIDE-A + Leave_NADP | compartment p | - | - | -
Leave_MNXR104378_p: Leave R SHIKIMATE-5-DEHYDROGENASE-RXN p | Leave_3-DEHYDRO-SHIKIMATE + Leave_NADPH + Leave_PROTON => Leave_NADP + Leave_SHIKIMATE | compartment p | - | Leave_GN7V-58930 or Leave_GN7V-59393 or Leave_GN7V-52609 or Leave_GN7V-63374 or Leave_GN7V-64219 | -
Leave_MNXR104379_p: Leave R SHIKIMATE-KINASE-RXN p | Leave_ATP + Leave_SHIKIMATE => Leave_ADP + Leave_PROTON + Leave_SHIKIMATE-5P | compartment p | - | Leave_GN7V-65606 or Leave_GN7V-45203 or Leave_GN7V-45384 or Leave_GN7V-49437 or Leave_GN7V-60907 or Leave_GN7V-64216 | -
Leave_MNXR103226_p: Leave R 2.5.1.19-RXN p | Leave_PHOSPHO-ENOL-PYRUVATE + Leave_SHIKIMATE-5P => Leave_3-ENOLPYRUVYL-SHIKIMATE-5P + Leave_Pi | compartment p | - | Leave_GN7V-40920 or Leave_GN7V-63136 | -
Leave_MNXR96709_p: Leave R CHORISMATE-SYNTHASE-RXN p | Leave_3-ENOLPYRUVYL-SHIKIMATE-5P => Leave_CHORISMATE + Leave_Pi | compartment p | - | Leave_GN7V-44644 or Leave_GN7V-61495 | -
Leave_MNXR95843_p: Leave R ANTHRANSYN-RXN p | Leave_CHORISMATE + Leave_GLN => Leave_ANTHRANILATE + Leave_GLT + Leave_PROTON + Leave_PYRUVATE | compartment p | - | Leave_GN7V-45120 or Leave_GN7V-56903 or Leave_GN7V-56264 or Leave_GN7V-48501 or Leave_GN7V-54463 or Leave_GN7V-60775 or Leave_GN7V-64325 | -
Leave_MNXR104240_p: Leave R SULFATE-ADENYLYLTRANS-RXN p | Leave_ATP + Leave_PROTON + Leave_SULFATE => Leave_APS + Leave_PPI | compartment p | - | Leave_GN7V-45513 or Leave_GN7V-49196 or Leave_GN7V-48687 or Leave_GN7V-45934 | -
Leave_MNXR105140_p: Leave R UROGENDECARBOX-RXN p | 4 Leave_PROTON + Leave_UROPORPHYRINOGEN-III => 4 Leave_CARBON-DIOXIDE + Leave COPROPORPHYRINOGEN III | compartment p | - | Leave_GN7V-57544 or Leave_GN7V-43289 or Leave_GN7V-54253 or Leave_GN7V-54443 | -
Leave_MNXR102221_p: Leave R GLUTAMATE-N-ACETYLTRANSFERASE-RXN p | Leave_GLT + Leave_N-ALPHA-ACETYLORNITHINE => Leave_ACETYL-GLU + Leave_L-ORNITHINE | compartment p | - | Leave_GN7V-61709 or Leave_GN7V-55969 or Leave_GN7V-66797 | -
Leave_MNXR95256_p: Leave R ACETYLGLUTKIN-RXN p | Leave_ACETYL-GLU + Leave_ATP => Leave_ADP + Leave_N-ACETYL-GLUTAMYL-P | compartment p | - | Leave_GN7V-44718 or Leave_GN7V-50905 | -
Leave_MNXR100074_p: Leave R GLUTCYSLIG-RXN p | Leave_ATP + Leave_CYS + Leave_GLT => Leave_ADP + Leave_L-GAMMA-GLUTAMYLCYSTEINE + Leave_PROTON + Leave_Pi | compartment p | - | Leave_GN7V-42793 or Leave_GN7V-51445 or Leave_GN7V-54360 or Leave_GN7V-59722 | -
Leave_MNXR95259_p: Leave R N-ACETYLTRANSFER-RXN p | Leave_ACETYL-COA + Leave_GLT => Leave_ACETYL-GLU + Leave_CO-A + Leave_PROTON | compartment p | - | Leave_GN7V-51446 or Leave_GN7V-61709 or Leave_GN7V-55757 or Leave_GN7V-60143 or Leave_GN7V-53967 or Leave_GN7V-41618 or Leave_GN7V-55969 or Leave_GN7V-66797 | -
Leave_MNXR149850_p: Leave R PREPHENATE-TRANSAMINE-RXN p | Leave_2-KETOGLUTARATE + Leave_CPD-659 <=> Leave_GLT + Leave_PREPHENATE | compartment p | - | Leave_GN7V-55492 or Leave_GN7V-63780 or Leave_GN7V-48344 or Leave_GN7V-50509 or Leave_GN7V-62172 or Leave_GN7V-48800 | -
Leave_MNXR153201_p: Leave R CHORISMATEMUT-RXN p | Leave_CHORISMATE <=> Leave_PREPHENATE | compartment p | - | Leave_GN7V-45275 or Leave_GN7V-45615 or Leave_GN7V-46501 or Leave_GN7V-48809 or Leave_GN7V-52517 or Leave_GN7V-54594 or Leave_GN7V-55406 or Leave_GN7V-58256 or Leave_GN7V-63093 or Leave_GN7V-64424 | -
Leave_MNXR103225_p: Leave R PSERTRANSAM-RXN p | Leave_3-P-HYDROXYPYRUVATE + Leave_GLT => Leave_2-KETOGLUTARATE + Leave_3-P-SERINE | compartment p | - | Leave_GN7V-66217 or Leave_GN7V-40719 or Leave_GN7V-59955 or Leave_GN7V-62985 | -
Leave_MNXR153520_p: Leave R F16ALDOLASE-RXN p | Leave_FRUCTOSE-16-DIPHOSPHATE <=> Leave_DIHYDROXY-ACETONE-PHOSPHATE + Leave_GAP | compartment p | - | Leave_GN7V-64230 or Leave_GN7V-58287 or Leave_GN7V-51992 or Leave_GN7V-61737 or Leave_GN7V-51502 or Leave_GN7V-56214 or Leave_GN7V-58257 or Leave_GN7V-50120 or Leave_GN7V-55582 or Leave_GN7V-48939 or Leave_GN7V-48629 or Leave_GN7V-52776 or Leave_GN7V-44396 or Leave_GN7V-52823 or Leave_GN7V-40724 | -
Leave_MNXR146574_p: Leave R TRIOSEPISOMERIZATION-RXN p | Leave_GAP <=> Leave_DIHYDROXY-ACETONE-PHOSPHATE | compartment p | - | Leave_GN7V-41195 or Leave_GN7V-43566 or Leave_GN7V-43698 or Leave_GN7V-44268 or Leave_GN7V-44948 or Leave_GN7V-49009 | -
Leave_MNXR145970_p: Leave R PGLUCISOM-RXN p | Leave_GLC-6-P <=> Leave_FRUCTOSE-6P | compartment p | - | Leave_GN7V-56508 or Leave_GN7V-49500 or Leave_GN7V-43227 or Leave_GN7V-59974 or Leave_GN7V-47550 | -
Leave_RXN-Mg-PROTOPORPHYRIN-METHYLESTER-SYN_p: Leave R RXN-Mg-PROTOPORPHYRIN-METHYLESTER-SYN p | Leave_Mg-PROTOPORPHYRIN + Leave_S-ADENOSYLMETHIONINE => Leave_ADENOSYL-HOMO-CYS + Leave_Mg-PROTOPORPHYRIN-MONOMETHYL-ESTER | compartment p | - | Leave_GN7V-66228 or Leave_GN7V-61878 or Leave_GN7V-63594 | -
Leave_MNXR104275_p: Leave R SERINE-O-ACETTRAN-RXN p | Leave_ACETYL-COA + Leave_SER => Leave_ACETYLSERINE + Leave_CO-A | compartment p | - | Leave_GN7V-44308 or Leave_GN7V-44907 or Leave_GN7V-51161 or Leave_GN7V-52357 or Leave_GN7V-53129 or Leave_GN7V-54891 or Leave_GN7V-55149 or Leave_GN7V-57443 or Leave_GN7V-62125 or Leave_GN7V-63283 or Leave_GN7V-63617 or Leave_GN7V-63880 | -
Leave_MNXR97007_p: Leave R ACSERLY-RXN p | Leave_ACETYLSERINE + Leave_HS => Leave_ACET + Leave_CYS + Leave_PROTON | compartment p | - | Leave_GN7V-50667 or Leave_GN7V-42479 or Leave_GN7V-51730 or Leave_GN7V-63511 or Leave_GN7V-57535 or Leave_GN7V-44668 or Leave_GN7V-56155 or Leave_GN7V-49692 or Leave_GN7V-42488 or Leave_GN7V-63010 or Leave_GN7V-52588 or Leave_GN7V-63498 or Leave_GN7V-47216 or Leave_GN7V-42587 or Leave_GN7V-47574 or Leave_GN7V-54571 or Leave_GN7V-56201 or Leave_GN7V-48837 or Leave_GN7V-58988 | -
Leave_CMPKI-RXN_p: Leave R CMPKI-RXN p | Leave_ATP + Leave_CMP => Leave_ADP + Leave_CDP | compartment p | - | Leave_GN7V-54701 or Leave_GN7V-57850 | -
Leave_MNXR95219_p: Leave R ACETYL-COA-CARBOXYLTRANSFER-RXN p | Leave_ACETYL-COA + Leave_ATP + Leave_HCO3 => Leave_ADP + Leave_MALONYL-COA + Leave_PROTON + Leave_Pi | compartment p | - | Leave_GN7V-45360 or Leave_GN7V-61331 or Leave_GN7V-48703 or Leave_GN7V-53174 or Leave_GN7V-42384 or Leave_GN7V-64177 or Leave_GN7V-63156 or Leave_GN7V-44892 or Leave_GN7V-62788 or Leave_GN7V-42756 or Leave_GN7V-54808 or Leave_GN7V-41209 or Leave_GN7V-58839 or Leave_GN7V-46696 or Leave_GN7V-64824 or Leave_GN7V-65108 or Leave_GN7V-66203 or Leave_GN7V-66686 or Leave_GN7V-66858 or Leave_GN7V-66982 | -
Leave_MNXR108734_p: Leave R AIRS-RXN p | Leave_5-PHOSPHORIBOSYL-N-FORMYLGLYCINEAMIDINE + Leave_ATP => Leave_5-PHOSPHORIBOSYL-5-AMINOIMIDAZOLE + Leave_ADP + Leave_PROTON + Leave_Pi | compartment p | - | Leave_GN7V-55901 or Leave_GN7V-58031 | -
Leave_MNXR96085_p: Leave R ASPARTATEKIN-RXN p | Leave_ATP + Leave_L-ASPARTATE => Leave_ADP + Leave_L-BETA-ASPARTYL-P | compartment p | - | Leave_GN7V-42560 or Leave_GN7V-43545 or Leave_GN7V-44712 or Leave_GN7V-49052 or Leave_GN7V-54425 or Leave_GN7V-60591 or Leave_GN7V-64126 | -
Leave_MNXR100328_p: Leave R GLY3KIN-RXN p | Leave_ATP + Leave_GLYCERATE => Leave_ADP + Leave_G3P + Leave_PROTON | compartment p | - | Leave_GN7V-41514 or Leave_GN7V-45904 | -
Leave_MNXR103217_p: Leave R PHOSPHORIBULOKINASE-RXN p | Leave_ATP + Leave_RIBULOSE-5P => Leave_ADP + Leave_D-RIBULOSE-15-P2 + Leave_PROTON | compartment p | - | Leave_GN7V-45042 or Leave_GN7V-46588 | -
Leave_MNXR103428_p: Leave R RXN-961 p | Leave_D-RIBULOSE-15-P2 + Leave_OXYGEN-MOLECULE => Leave_CPD-67 + Leave_G3P + 2 Leave_PROTON | compartment p | - | - | -
Leave_MNXR108987_p: Leave R SAICARSYN-RXN p | Leave_ATP + Leave_L-ASPARTATE + Leave_PHOSPHORIBOSYL-CARBOXY-AMINOIMIDAZOLE => Leave_ADP + Leave_P-RIBOSYL-4-SUCCCARB-AMINOIMIDAZOLE + Leave_PROTON + Leave_Pi | compartment p | - | Leave_GN7V-43873 or Leave_GN7V-64051 | -
Leave_MNXR108966_p: Leave R AICARSYN-RXN p | Leave_P-RIBOSYL-4-SUCCCARB-AMINOIMIDAZOLE => Leave_AICAR + Leave_FUM | compartment p | - | Leave_GN7V-46458 or Leave_GN7V-54955 or Leave_GN7V-64295 | -
Leave_MNXR115676_p: Leave R AICARTRANSFORM-RXN p | Leave_10-FORMYL-THF + Leave_AICAR => Leave_PHOSPHORIBOSYL-FORMAMIDO-CARBOXAMIDE + Leave_THF | compartment p | - | Leave_GN7V-60094 or Leave_GN7V-62502 | -
Leave_MNXR100783_p: Leave R IMPCYCLOHYDROLASE-RXN p | Leave_PHOSPHORIBOSYL-FORMAMIDO-CARBOXAMIDE => Leave_IMP + Leave_WATER | compartment p | - | Leave_GN7V-60094 or Leave_GN7V-62502 | -
Leave_MNXR105139_p: Leave R UROGENIIISYN-RXN p | Leave_HYDROXYMETHYLBILANE => Leave_UROPORPHYRINOGEN-III + Leave_WATER | compartment p | - | Leave_GN7V-57424 or Leave_GN7V-58710 | -
Leave_MNXR151536_p: Leave R RXN0-2381 p | Leave_INDOLE-3-GLYCEROL-P => Leave_GAP + Leave_INDOLE | compartment p | - | Leave_GN7V-56753 or Leave_GN7V-56577 or Leave_GN7V-63395 or Leave_GN7V-49636 or Leave_GN7V-59000 or Leave_GN7V-50066 or Leave_GN7V-43081 or Leave_GN7V-53307 | -
Leave_MNXR146354_p: Leave R RIB5PISOM-RXN p | Leave_RIBOSE-5P <=> Leave_RIBULOSE-5P | compartment p | - | Leave_GN7V-65029 or Leave_GN7V-65221 or Leave_GN7V-65586 or Leave_GN7V-44832 or Leave_GN7V-49691 or Leave_GN7V-49897 or Leave_GN7V-51962 or Leave_GN7V-57111 | -
Leave_MNXR115599_p: Leave R 4.2.1.58-RXN p | Leave_Beta-3-hydroxybutyryl-ACPs => Leave_Crotonyl-ACPs + Leave_WATER | compartment p | - | Leave_GN7V-50499 or Leave_GN7V-53944 or Leave_GN7V-64691 or Leave_GN7V-66817 or Leave_GN7V-67236 | -
Leave_CELLULOSE-SYNTHASE-UDP-FORMING-RXN_c: Leave R CELLULOSE-SYNTHASE-UDP-FORMING-RXN c | Leave_UDP-GLUCOSE => Leave_CELLULOSE + Leave_PROTON + Leave_UDP | cytosol | - | Leave_GN7V-65475 or Leave_GN7V-41012 or Leave_GN7V-41082 or Leave_GN7V-42567 or Leave_GN7V-42790 or Leave_GN7V-44026 or Leave_GN7V-44174 or Leave_GN7V-44503 or Leave_GN7V-44858 or Leave_GN7V-44897 or Leave_GN7V-45176 or Leave_GN7V-45179 or Leave_GN7V-45264 or Leave_GN7V-45639 or Leave_GN7V-45903 or Leave_GN7V-46533 or Leave_GN7V-46755 or Leave_GN7V-46950 or Leave_GN7V-47758 or Leave_GN7V-47877 or Leave_GN7V-48070 or Leave_GN7V-48115 or Leave_GN7V-48358 or Leave_GN7V-48919 or Leave_GN7V-49792 or Leave_GN7V-50888 or Leave_GN7V-51037 or Leave_GN7V-51192 or Leave_GN7V-53794 or Leave_GN7V-53955 or Leave_GN7V-53987 or Leave_GN7V-54811 or Leave_GN7V-55070 or Leave_GN7V-55747 or Leave_GN7V-56222 or Leave_GN7V-56713 or Leave_GN7V-57147 or Leave_GN7V-57756 or Leave_GN7V-57979 or Leave_GN7V-58575 or Leave_GN7V-58597 or Leave_GN7V-59794 or Leave_GN7V-60258 or Leave_GN7V-60543 or Leave_GN7V-60598 or Leave_GN7V-61318 or Leave_GN7V-62414 or Leave_GN7V-62938 or Leave_GN7V-62964 or Leave_GN7V-63045 or Leave_GN7V-63252 or Leave_GN7V-63476 or Leave_GN7V-63528 | -
Leave_MNXR97143_p: Leave R DIAMINOPIMEPIM-RXN p | Leave_LL-DIAMINOPIMELATE <=> Leave_MESO-DIAMINOPIMELATE | compartment p | - | Leave_GN7V-56552 or Leave_GN7V-62720 | -
Leave_MNXR100796_c: Leave R IPPISOM-RXN c | Leave_DELTA3-ISOPENTENYL-PP <=> Leave_CPD-4211 | cytosol | - | Leave_GN7V-65186 or Leave_GN7V-40787 or Leave_GN7V-52738 | -
Leave_MNXR106649_c: Leave R PHENYLALANINE-AMMONIA-LYASE-RXN c | Leave_PHE => Leave_AMMONIUM + Leave_CPD-674 | cytosol | - | Leave_GN7V-43974 or Leave_GN7V-44073 or Leave_GN7V-49999 or Leave_GN7V-53008 or Leave_GN7V-55390 or Leave_GN7V-61343 or Leave_GN7V-63379 or Leave_GN7V-63870 | -
Leave_MNXR145962_p: Leave R PHOSPHOGLUCMUT-RXN p | Leave_GLC-1-P <=> Leave_GLC-6-P | compartment p | - | Leave_GN7V-50206 or Leave_GN7V-55679 | -
Leave_MNXR146087_x: Leave R PHOSPHOMEVALONATE-KINASE-RXN x | Leave_ATP + Leave_CPD-499 => Leave_ADP + Leave_CPD-641 | compartment x | - | Leave_GN7V-52565 or Leave_GN7V-63151 | -
Leave_MNXR153392_x: Leave R DIPHOSPHOMEVALONTE-DECARBOXYLASE-RXN x | Leave_ATP + Leave_CPD-641 => Leave_ADP + Leave_CARBON-DIOXIDE + Leave_DELTA3-ISOPENTENYL-PP + Leave_Pi | compartment x | - | Leave_GN7V-40834 or Leave_GN7V-63310 | -
Leave_MNXR100796_x: Leave R IPPISOM-RXN x | Leave_DELTA3-ISOPENTENYL-PP <=> Leave_CPD-4211 | compartment x | - | Leave_GN7V-65186 or Leave_GN7V-40787 or Leave_GN7V-52738 | -
Leave_MNXR103156_p: Leave R PRAISOM-RXN p | Leave_N-5-PHOSPHORIBOSYL-ANTHRANILATE <=> Leave_CARBOXYPHENYLAMINO-DEOXYRIBULOSE-P | compartment p | - | Leave_GN7V-46890 or Leave_GN7V-47929 | -
Leave_MNXR118496_c: Leave R RXN-14047 c | Leave_CIT => Leave_THREO-DS-ISO-CITRATE | cytosol | - | Leave_GN7V-65505 or Leave_GN7V-65581 or Leave_GN7V-66543 or Leave_GN7V-66916 or Leave_GN7V-60027 or Leave_GN7V-52038 or Leave_GN7V-56776 or Leave_GN7V-58050 or Leave_GN7V-55513 or Leave_GN7V-42623 or Leave_GN7V-46281 or Leave_GN7V-54208 or Leave_GN7V-56050 or Leave_GN7V-58920 | -
Leave_MNXR112155_c: Leave R RXN-14301 c | Leave_MET => Leave_CPD-15056 + Leave_CPD-7671 + Leave_PROTON | cytosol | - | Leave_GN7V-46373 or Leave_GN7V-57871 or Leave_GN7V-42135 or Leave_GN7V-64903 or Leave_GN7V-66305 | -
Leave_MNXR114401_c: Leave R RXN-15121 c | Leave_CPD-15056 => Leave_CPD-16013 | cytosol | - | - | -
Leave_MNXR104344_c: Leave R RXN-15125 c | Leave_SER => Leave_2-AMINOACRYLATE + Leave_PROTON + Leave_WATER | cytosol | - | Leave_GN7V-64301 or Leave_GN7V-57026 | -
Leave_MNXR114400_c: Leave R RXN-15124 c | Leave_2-AMINOACRYLATE => Leave_CPD-16015 | cytosol | - | - | -
Leave_MNXR123304_c: Leave R RXN0-6491 c | Leave_DI-H-OROTATE + Leave_Ubiquinones => Leave_OROTATE + Leave_Ubiquinols | cytosol | - | Leave_GN7V-51930 or Leave_GN7V-62675 | -
Leave_RXNQT-4305_c: Leave R RXNQT-4305 c | Leave_L-GAMMA-GLUTAMYLCYSTEINE => Leave_5-OXOPROLINE + Leave_CYS | cytosol | - | - | -
Leave_MNXR123914_m: Leave R THYMIDYLATESYN-RXN m | Leave_DUMP + Leave_METHYLENE-THF => Leave_DIHYDROFOLATE + Leave_TMP | mitochondrion | - | Leave_GN7V-54769 or Leave_GN7V-59039 or Leave_GN7V-62268 or Leave_GN7V-62526 or Leave_G-7081 | -